One subsystem of Fischerella-sp-NIES-3754 (paromita98/RECONSTRUCTION-OF-GENOME-SCALE-METABOLIC-MODEL), a genome-scale metabolic model of an organism or community that the file does not name: 61 reactions and 9 genes.

reaction | equation | compartment | EC | gene rule | PMID
2,5-dioxopentanoate:NADP+ 5-oxidoreductase | H2O + NADP + 2,5-Dioxopentanoate ⇌ 2 H+ + 2-Oxoglutarate + NADPH | cytosol | 1.2.1.26 | NZ_AP017305_1_109127_107763 or NZ_AP017305_1_1502088_1500733 or NZ_AP017305_1_2874646_2876088 or NZ_AP017305_1_5547849_5546341 or NZ_AP017305_1_5583304_5581871 | -
Acetaldehyde:NAD+ oxidoreductase | H2O + NAD + Acetaldehyde → 2 H+ + NADH + Acetate | cytosol | 1.2.1.3, 1.1.1.70 | NZ_AP017305_1_109127_107772 or NZ_AP017305_1_1502088_1500733 or NZ_AP017305_1_2874649_2876100 or NZ_AP017305_1_5547849_5546341 or NZ_AP017305_1_5583298_5581862 | -
3-aminopropanal:NAD+ oxidoreductase | 2 H+ + NADH + beta-Alanine ⇌ H2O + NAD + 3-Aminopropanal | cytosol | 1.2.1.3, 1.1.1.70 | NZ_AP017305_1_109127_107772 or NZ_AP017305_1_1502088_1500733 or NZ_AP017305_1_2874649_2876100 or NZ_AP017305_1_5547849_5546341 or NZ_AP017305_1_5583298_5581862 | -
Butanoate:CoA ligase (AMP-forming) | ATP + CoA + Butyrate → PPi + H+ + AMP + Butyryl-CoA | cytosol | 6.2.1.3 | - | -
Palmitate:CoA ligase (AMP-forming) | ATP + CoA + Palmitate → PPi + H+ + AMP + Palmitoyl-CoA | cytosol | 6.2.1.3 | - | -
N-Acylsphingosine amidohydrolase | H2O + Ceramide → Carboxylic acid + Sphingoid | cytosol | 3.5.1.23 | - | -
ATP:sphingosine 1-phosphotransferase | ATP + Sphingoid → ADP + Sphingosine 1-phosphate | cytosol | 2.7.1.91 | - | -
D-Glyceraldehyde:NAD+ oxidoreductase | H2O + NAD + D-Glyceraldehyde → 2 H+ + NADH + Glycerate | cytosol | 1.2.1.3, 1.1.1.70 | NZ_AP017305_1_109127_107772 or NZ_AP017305_1_1502088_1500733 or NZ_AP017305_1_2874649_2876100 or NZ_AP017305_1_5547849_5546341 or NZ_AP017305_1_5583304_5581871 | -
4-Aminobutyraldehyde:NAD+ oxidoreductase | H2O + NADP + 4-Aminobutanal → 2 H+ + NADPH + GABA | cytosol | 1.2.1.3, 1.1.1.70 | NZ_AP017305_1_109127_107772 or NZ_AP017305_1_1502088_1500733 or NZ_AP017305_1_2874649_2876100 or NZ_AP017305_1_5547849_5546341 or NZ_AP017305_1_5583304_5581871 | -
4-aminobutanal:NAD+ 1-oxidoreductase | H2O + NAD + 4-Aminobutanal → 2 H+ + NADH + GABA | cytosol | 1.2.1.3, 1.1.1.70 | NZ_AP017305_1_109127_107772 or NZ_AP017305_1_1502088_1500733 or NZ_AP017305_1_2874649_2876100 or NZ_AP017305_1_5547849_5546341 or NZ_AP017305_1_5583304_5581871 | -
Indole-3-acetaldehyde:NAD+ oxidoreductase | H2O + NAD + Indoleacetaldehyde ⇌ 2 H+ + NADH + Indoleacetate | cytosol | 1.2.1.3, 1.1.1.70 | NZ_AP017305_1_109127_107772 or NZ_AP017305_1_1502088_1500733 or NZ_AP017305_1_2874649_2876100 or NZ_AP017305_1_5547849_5546341 or NZ_AP017305_1_5583304_5581871 | -
2-Propyn-1-al:NAD+ oxidoreductase | H2O + NAD + 2-Propyn-1-al ⇌ 2 H+ + NADH + Propynoate | cytosol | 1.2.1.3, 1.1.1.70 | NZ_AP017305_1_109127_107772 or NZ_AP017305_1_1502088_1500733 or NZ_AP017305_1_2874649_2876100 or NZ_AP017305_1_5547849_5546341 or NZ_AP017305_1_5583304_5581871 | -
D-Glucuronolactone:NAD+ oxidoreductase | 2 H2O + NAD + Glucurone → 3 H+ + NADH + D-Glucarate | cytosol | 1.2.1.3, 1.1.1.70 | NZ_AP017305_1_109127_107772 or NZ_AP017305_1_1502088_1500733 or NZ_AP017305_1_2874649_2876100 or NZ_AP017305_1_5547849_5546341 or NZ_AP017305_1_5583304_5581871 | -
4-Trimethylammoniobutanal:NAD+ 1-oxidoreductase | H2O + NAD + 4-Trimethylammoniobutanal ⇌ 2 H+ + NADH + gamma-butyrobetaine | cytosol | 1.2.1.3, 1.1.1.70 | NZ_AP017305_1_109127_107763 or NZ_AP017305_1_1502088_1500733 or NZ_AP017305_1_2874649_2876100 or NZ_AP017305_1_5547849_5546341 or NZ_AP017305_1_5583298_5581862 | -
3,4-Dihydroxyphenylacetaldehyde:NAD+ oxidoreductase | H2O + NAD + Protocatechuatealdehyde ⇌ 2 H+ + NADH + Homoprotocatechuate | cytosol | 1.2.1.3, 1.1.1.70 | NZ_AP017305_1_109127_107772 or NZ_AP017305_1_1502088_1500733 or NZ_AP017305_1_2874649_2876100 or NZ_AP017305_1_5547849_5546341 or NZ_AP017305_1_5583292_5581853 | -
(S)-Methylmalonate semialdehyde:NAD+ oxidoreductase | H2O + NAD + 3-Oxo-2-methylpropanoate ⇌ 2 H+ + NADH + Methylmalonate | cytosol | 1.2.1.3, 1.1.1.70 | NZ_AP017305_1_109127_107772 or NZ_AP017305_1_1502088_1500733 or NZ_AP017305_1_2874649_2876100 or NZ_AP017305_1_5547849_5546341 or NZ_AP017305_1_5583304_5581871 | -
Imidazole acetaldehyde:NAD+ oxidoreductase | H2O + NAD + Imidazole acetaldehyde ⇌ 2 H+ + NADH + 4-Imidazoleacetate | cytosol | 1.2.1.3, 1.1.1.70 | NZ_AP017305_1_109127_107772 or NZ_AP017305_1_1502088_1500733 or NZ_AP017305_1_2874649_2876100 or NZ_AP017305_1_5547849_5546341 or NZ_AP017305_1_5583304_5581871 | -
3alpha,7alpha-Dihydroxy-5beta-cholestan-26-al:NAD+ oxidoreductase | H2O + NAD + 3alpha,7alpha-Dihydroxy-5beta-cholestan-26-al ⇌ 2 H+ + NADH + 3alpha,7alpha-Dihydroxy-5beta-cholestanate | cytosol | 1.2.1.3, 1.1.1.70 | NZ_AP017305_1_109127_107772 or NZ_AP017305_1_1502088_1500733 or NZ_AP017305_1_2874649_2876100 or NZ_AP017305_1_5547849_5546341 or NZ_AP017305_1_5583304_5581871 | -
3,4-Dihydroxymandelaldehyde:NAD+ oxidoreductase | H2O + NAD + 3,4-Dihydroxymandelaldehyde ⇌ 2 H+ + NADH + Dihydroxymandelic acid | cytosol | 1.2.1.3, 1.1.1.70 | NZ_AP017305_1_109127_107772 or NZ_AP017305_1_1502088_1500733 or NZ_AP017305_1_2874649_2876100 or NZ_AP017305_1_5547849_5546341 or NZ_AP017305_1_5583298_5581862 | -
3-Methoxy-4-hydroxyphenylglycolaldehyde:NAD+ oxidoreductase | H2O + NAD + 3-Methoxy-4-hydroxyphenylglycolaldehyde ⇌ 2 H+ + NADH + Vanillylmandelic acid | cytosol | 1.2.1.3, 1.1.1.70 | NZ_AP017305_1_109127_107772 or NZ_AP017305_1_1502088_1500733 or NZ_AP017305_1_2874649_2876100 or NZ_AP017305_1_5547849_5546341 or NZ_AP017305_1_5583298_5581862 | -
5-Hydroxyindoleacetaldehyde:NAD+ oxidoreductase | H2O + NAD + 5-Hydroxyindoleacetaldehyde ⇌ 2 H+ + NADH + 5-Hydroxyindoleacetate | cytosol | 1.2.1.3, 1.1.1.70 | NZ_AP017305_1_109127_107772 or NZ_AP017305_1_1502088_1500733 or NZ_AP017305_1_2874649_2876100 or NZ_AP017305_1_5547849_5546341 or NZ_AP017305_1_5583304_5581871 | -
N4-Acetylaminobutanal:NAD+ oxidoreductase | H2O + NAD + N4-Acetylaminobutanal ⇌ 2 H+ + NADH + 4-Acetamidobutanoate | cytosol | 1.2.1.3, 1.1.1.70 | NZ_AP017305_1_109127_107772 or NZ_AP017305_1_1502088_1500733 or NZ_AP017305_1_2874649_2876100 or NZ_AP017305_1_5547849_5546341 or NZ_AP017305_1_5583304_5581871 | -
Chloroacetaldehyde:NAD+ oxidoreductase | H2O + NAD + 2-Chloroethanal ⇌ 2 H+ + NADH + Chloroacetic acid | cytosol | 1.2.1.3, 1.1.1.70 | NZ_AP017305_1_109127_107772 or NZ_AP017305_1_1502088_1500733 or NZ_AP017305_1_2874649_2876100 or NZ_AP017305_1_5547849_5546341 or NZ_AP017305_1_5583304_5581871 | -
Aldehyde:NAD+ oxidoreductase | H2O + NAD + Perillaldehyde ⇌ 2 H+ + NADH + Perillic acid | cytosol | 1.2.1.3, 1.1.1.70 | NZ_AP017305_1_109127_107772 or NZ_AP017305_1_1502088_1500733 or NZ_AP017305_1_2874649_2876100 or NZ_AP017305_1_5547849_5546341 or NZ_AP017305_1_5583304_5581871 | -
N-acylsphingosine amidohydrolase | H2O + Dihydroceramide → Carboxylic acid + Sphinganine | cytosol | 3.5.1.23 | - | -
ATP:sphinganine 1-phosphotransferase | ATP + Sphinganine → H+ + ADP + Sphinganine 1-phosphate | cytosol | 2.7.1.91 | - | -
Phytoceramide amidohydrolase | H2O + Ceramide II → Carboxylic acid + Phytosphingosine | cytosol | 3.5.1.23 | - | -
FACOAL140(ISO) | ATP + CoA + fa1 → PPi + AMP + fa1coa | cytosol | 6.2.1.3 | - | -
FACOAL150(anteiso) | ATP + CoA + fa4 → PPi + AMP + fa4coa | cytosol | 6.2.1.3 | - | -
FACOAL150(ISO) | ATP + CoA + fa3 → PPi + AMP + fa3coa | cytosol | 6.2.1.3 | - | -
FACOAL160(ISO) | ATP + CoA + fa6 → PPi + AMP + fa6coa | cytosol | 6.2.1.3 | - | -
FACOAL170(anteiso) | ATP + CoA + fa12 → PPi + AMP + fa12coa | cytosol | 6.2.1.3 | - | -
FACOAL170(ISO) | ATP + CoA + fa11 → PPi + AMP + fa11coa | cytosol | 6.2.1.3 | - | -
acyl-coenzyme A ligase | ATP + CoA + Myristic acid → PPi + H+ + AMP + Myristoyl-CoA | cytosol | 6.2.1.3 | - | -
fatty-acid-CoA ligase (decanoate transport via vectoral Co-A coupling) | ATP [cytosol] + CoA [cytosol] + H+ [extracellular space] + Decanoate [extracellular space] → PPi [cytosol] + 2 H+ [cytosol] + AMP [cytosol] + Decanoyl-CoA [cytosol] | several | 6.2.1.3 | - | -
fatty-acid-CoA ligase (dodecanoate transport via vectoral Co-A coupling) | ATP [cytosol] + CoA [cytosol] + H+ [extracellular space] + ddca [extracellular space] → PPi [cytosol] + 2 H+ [cytosol] + AMP [cytosol] + Lauroyl-CoA [cytosol] | several | 6.2.1.3 | - | -
fatty-acid-CoA ligase (tetradecanoate transport via vectoral Co-A coupling) | ATP [cytosol] + CoA [cytosol] + H+ [extracellular space] + Myristic acid [extracellular space] → PPi [cytosol] + 2 H+ [cytosol] + AMP [cytosol] + Myristoyl-CoA [cytosol] | several | 6.2.1.3 | - | -
fatty-acid-CoA ligase (tetradecenoate transport via vectoral Co-A coupling) | ATP [cytosol] + CoA [cytosol] + H+ [extracellular space] + tetradecenoate [extracellular space] → PPi [cytosol] + H+ [cytosol] + AMP [cytosol] + Tetradecenoyl-CoA [cytosol] | several | 6.2.1.3 | - | -
fatty-acid-CoA ligase (hexadecanoate transport via vectoral Co-A coupling) | ATP [cytosol] + CoA [cytosol] + H+ [extracellular space] + Palmitate [extracellular space] → PPi [cytosol] + 2 H+ [cytosol] + AMP [cytosol] + Palmitoyl-CoA [cytosol] | several | 6.2.1.3 | - | -
fatty-acid-CoA ligase (hexadecenoate transport via vectoral Co-A coupling) | ATP [cytosol] + CoA [cytosol] + H+ [extracellular space] + hexadecenoate [extracellular space] → PPi [cytosol] + H+ [cytosol] + AMP [cytosol] + Hexadecenoyl-CoA [cytosol] | several | 6.2.1.3 | - | -
fatty-acid-CoA ligase (octadecanoate transport via vectoral Co-A coupling) | ATP [cytosol] + CoA [cytosol] + H+ [extracellular space] + ocdca [extracellular space] → PPi [cytosol] + 2 H+ [cytosol] + AMP [cytosol] + strcoa [cytosol] | several | 6.2.1.3 | - | -
fatty-acid-CoA ligase (octadecenoate transport via vectoral Co-A coupling) | ATP [cytosol] + CoA [cytosol] + H+ [extracellular space] + octadecenoate [extracellular space] → PPi [cytosol] + H+ [cytosol] + AMP [cytosol] + Octadecenoyl-CoA [cytosol] | several | 6.2.1.3 | - | -
fatty-acid-CoA ligase (hexanoate transport via vectoral Co-A coupling) | ATP [cytosol] + CoA [cytosol] + H+ [extracellular space] + Hexanoate [extracellular space] → PPi [cytosol] + 2 H+ [cytosol] + AMP [cytosol] + Hexanoyl-CoA [cytosol] | several | 6.2.1.3 | - | -
fatty-acid-CoA ligase (octanoate transport via vectoral Co-A coupling) | ATP [cytosol] + CoA [cytosol] + H+ [extracellular space] + octanoate [extracellular space] → PPi [cytosol] + 2 H+ [cytosol] + AMP [cytosol] + Octanoyl-CoA [cytosol] | several | 6.2.1.3 | - | -
fatty-acid--CoA ligase (octadecynoate) | ATP + CoA + octadecynoate → PPi + AMP + Octadecynoyl-CoA | cytosol | 6.2.1.3 | - | -
acyl-coenzyme A ligase | ATP + CoA + ocdca → PPi + H+ + AMP + strcoa | cytosol | 6.2.1.3 | - | -
acyl-coenzyme A ligase | ATP + CoA + ddca → PPi + H+ + AMP + Lauroyl-CoA | cytosol | 6.2.1.3 | - | -
fatty-acid--CoA ligase (decanoate), peroxisomal | ATP + CoA + Decanoate → PPi + H+ + AMP + Decanoyl-CoA | cytosol | 6.2.1.3 | - | -
1-octanal dehydrogenase (NAD+) | H2O + NAD + octanal ⇌ 2 H+ + NADH + octanoate | cytosol | 1.2.1.3, 1.1.1.70 | NZ_AP017305_1_109127_107772 or NZ_AP017305_1_1502088_1500733 or NZ_AP017305_1_2874649_2876100 or NZ_AP017305_1_5547849_5546341 or NZ_AP017305_1_5583304_5581871 | -
octanoyl-CoA ligase | ATP + CoA + octanoate → PPi + H+ + AMP + Octanoyl-CoA | cytosol | 6.2.1.3 | - | -
fatty aldehyde dehydrogenase | H2O + NAD + 1-Octanal ⇌ 2 H+ + NADH + octanoate | cytosol | 1.2.1.3, 1.1.1.70 | NZ_AP017305_1_109127_107772 or NZ_AP017305_1_1502088_1500733 or NZ_AP017305_1_2874649_2876100 or NZ_AP017305_1_5547849_5546341 or NZ_AP017305_1_5583304_5581871 | -
fatty-acid--CoA ligase (Iso-C16:1) | ATP + CoA + Fatty acid (Iso-C16:1) ⇌ PPi + H+ + AMP + Iso-C16:1 CoA | cytosol | 6.2.1.3 | - | -
fatty-acid--CoA ligase (anteiso-C17:1) | ATP + CoA + Fatty acid (Anteiso-C17:1) ⇌ PPi + H+ + AMP + Anteiso-C17:1 CoA | cytosol | 6.2.1.3 | - | -
fatty-acid--CoA ligase (Iso-C17:1) | ATP + CoA + Fatty acid (Iso-C17:1) ⇌ PPi + H+ + AMP + Iso-C17:1 CoA | cytosol | 6.2.1.3 | - | -
fatty-acid--CoA ligase (Iso-C14:0) | ATP + CoA + fa1 → PPi + AMP + Iso-C14:0 CoA | cytosol | 6.2.1.3 | - | -
fatty-acid--CoA ligase (anteiso-C15:0) | ATP + CoA + fa4 → PPi + AMP + Anteiso-C15:0 CoA | cytosol | 6.2.1.3 | - | -
fatty-acid--CoA ligase (Iso-C15:0) | ATP + CoA + fa3 → PPi + AMP + Iso-C15:0 CoA | cytosol | 6.2.1.3 | - | -
fatty-acid--CoA ligase (Iso-C16:0) | ATP + CoA + fa6 → PPi + AMP + Iso-C16:0 CoA | cytosol | 6.2.1.3 | - | -
fatty-acid--CoA ligase (Iso-C17:0) | ATP + CoA + fa11 → PPi + AMP + Iso-C17:0 CoA | cytosol | 6.2.1.3 | - | -
acyl coa transferase (c18:1(c9)) | ATP + CoA + Oleate → PPi + H+ + AMP + cis-octadec-9-enoyl-coa | cytosol | 6.2.1.3 | - | -
3-Butyn-1-al:NAD+ oxidoreductase | H2O + NAD + 3-Butyn-1-al ⇌ 2 H+ + NADH + 3-Butynoate | cytosol | 1.2.1.3, 1.1.1.70 | NZ_AP017305_1_109127_107772 or NZ_AP017305_1_1502088_1500733 or NZ_AP017305_1_2874649_2876100 or NZ_AP017305_1_5547849_5546341 or NZ_AP017305_1_5583304_5581871 | -

Genes: NZ_AP017305_1_109127_107763, NZ_AP017305_1_1502088_1500733, NZ_AP017305_1_2874646_2876088, NZ_AP017305_1_5547849_5546341, NZ_AP017305_1_5583304_5581871, NZ_AP017305_1_109127_107772, NZ_AP017305_1_2874649_2876100, NZ_AP017305_1_5583298_5581862, NZ_AP017305_1_5583292_5581853

Subsystem: ceramide and sphingolipid recycling and degradation (yeast)